EMBL GEMs Bordetella hinzii F582: Lysine biosynthesis
Organism: Bordetella hinzii F582
3 reactions and 2 genes.
The model file names no subsystems; reactions are grouped by the subsystem or pathway that their identifiers have in BiGG, VMH, KEGG or MetaCyc, so a group may be only a fragment of its pathway.

1. L-2,3,4,5-tetrahydrodipicolinate N2-acetyltransferase (THPAT), EC 2.3.1.89
   Acetyl-CoA + H2O + 2,3,4,5-Tetrahydrodipicolinate -> CoA + N-Acetyl-L-2-amino-6-oxopimelate  (cytosol)
   Genes: EL326_RS16910

2. E N-acetyl-L,L-diaminopimelate aminotransferase (ADAPAT), EC 2.6.1.-
   L-Glutamate + N-Acetyl-L-2-amino-6-oxopimelate <-> 2-Oxoglutarate + N6-Acetyl-LL-2,6-diaminoheptanedioate  (cytosol)
   Genes: EL326_RS15940

3. N-acetyl-L,L-diaminopimelate deacetylase (DAPDA), EC 3.5.1.47
   H2O + N6-Acetyl-LL-2,6-diaminoheptanedioate <-> LL-2,6-Diaminoheptanedioate + Acetate  (cytosol)